bsubtilis (hollowjellyfish0405/GEM-Analysis-gapseq-AlphaGEM-Zebrafish): Reactions with no subsystem (part 2 of 3)
Organism: an organism or community that the file does not name
366 reactions and 169 genes.

- Phosphoenolpyruvate [cytosol] + D-Mannitol [extracellular space] → Pyruvate [cytosol] + D-mannitol-1-phosphate [cytosol]. mannitol transport via PEP:Pyr PTS, encoded by sp_P42956_P42956 or sp_P71012_P71012.
- 2 H+ [cytosol] + Mn2+ [extracellular space] ⇌ Mn2+ [cytosol] + 2 H+ [extracellular space]. manganese transport in via proton antiport (EC 2.A.55.-.-), encoded by sp_O34840_O34840 or sp_P39636_P39636 or sp_P42308_P42308 or sp_P55069_P55069.
- H2O [cytosol] + ATP [cytosol] + Na+ [cytosol] → Phosphate [cytosol] + H+ [cytosol] + ADP [cytosol] + Na+ [extracellular space]. Na(+)-transporting ATPase (EC 3.6.3.7, 7.2.2.1, 7.2.2.3), encoded by sp_O34431_O34431 or sp_P37808_P37808 or sp_P37809_P37809 or sp_P46904_P46904 or sp_P54541_P54541 or sp_Q9KWU4_Q9KWU4.
- H+ [extracellular space] + Propionate [extracellular space] ⇌ H+ [cytosol] + Propionate [cytosol]. propionate transp or t in via proton symp or t (EC 2.A.20.-.-), encoded by sp_O32105_O32105 or sp_O34745_O34745 or sp_P37948_P37948 or sp_P39599_P39599 or sp_P42314_P42314.
- Na+ [extracellular space] + Propionate [extracellular space] ⇌ Propionate [cytosol] + Na+ [cytosol]. Na+/Propionate symporter (periplasm), encoded by sp_O32105_O32105 or sp_O34745_O34745 or sp_P37948_P37948 or sp_P39599_P39599 or sp_P42314_P42314.
- H+ [extracellular space] + Riboflavin [extracellular space] → H+ [cytosol] + Riboflavin [cytosol]. riboflavin transport in via proton symport, no gene assigned.
- H+ [extracellular space] + L-Rhamnose [extracellular space] ⇌ H+ [cytosol] + L-Rhamnose [cytosol]. L-rhamnose transport via proton symport, encoded by sp_P42065_P42065.
- Phosphoenolpyruvate [cytosol] + Salicin [extracellular space] → Pyruvate [cytosol] + Salicin-6P [cytosol]. salicin transport via PEP:Pyr PTS, encoded by sp_P40739_P40739.
- H+ [extracellular space] + Sorbitol [extracellular space] ⇌ H+ [cytosol] + Sorbitol [cytosol]. D-sorbitol transport in via proton symport, encoded by sp_C0SPB2_C0SPB2.
- H+ [extracellular space] + D-Serine [extracellular space] ⇌ H+ [cytosol] + D-Serine [cytosol]. D-serine transport via proton symport (EC 2.A.3.1.-), encoded by sp_O34618_O34618 or sp_P39137_P39137 or sp_P96704_P96704.
- 2 H+ [extracellular space] + Sulfate [extracellular space] ⇌ 2 H+ [cytosol] + Sulfate [cytosol]. sulfate transport in via proton symport (EC 2.A.53.-.-), encoded by sp_O31501_O31501 or sp_O31855_O31855 or sp_O32182_O32182 or sp_O34430_O34430 or sp_O34734_O34734 or sp_O34929_O34929 or sp_P55189_P55189 or sp_P94422_P94422 or sp_P96709_P96709.
- 2 Na+ [extracellular space] + Sulfate [extracellular space] ⇌ Sulfate [cytosol] + 2 Na+ [cytosol]. sulfate transport via sodium symport, encoded by sp_O31501_O31501 or sp_O31855_O31855 or sp_O32182_O32182 or sp_O34430_O34430 or sp_O34734_O34734 or sp_O34929_O34929 or sp_P55189_P55189 or sp_P94422_P94422 or sp_P96709_P96709.
- Phosphoenolpyruvate [cytosol] + Sucrose [extracellular space] → Pyruvate [cytosol] + 6-Phosphosucrose [cytosol]. sucrose transport via PEP:Pyr PTS, encoded by sp_P05306_P05306 or sp_P15400_P15400 or sp_P40739_P40739.
- H+ [extracellular space] + L-Tryptophan [extracellular space] ⇌ H+ [cytosol] + L-Tryptophan [cytosol]. L-tryptophan transport in via proton symport (EC 2.A.3.1.-), encoded by sp_O07515_O07515 or sp_O32257_O32257 or sp_O34618_O34618 or sp_P39137_P39137 or sp_P39636_P39636 or sp_P46349_P46349.
- H+ [extracellular space] + D-Galacturonate [extracellular space] ⇌ H+ [cytosol] + D-Galacturonate [cytosol]. D-galacturonate transport via proton symport, reversible (EC 2.A.1.14.-), encoded by sp_P37514_P37514 or sp_P46333_P46333.
- H+ [extracellular space] + 2-keto-3-deoxygluconate [extracellular space] ⇌ H+ [cytosol] + 2-keto-3-deoxygluconate [cytosol]. 2-dehydro-3-deoxy-D-gluconate transport via proton symport, reversible, encoded by sp_P50847_P50847.
- H+ [extracellular space] + Allantoin [extracellular space] ⇌ H+ [cytosol] + Allantoin [cytosol]. allantoin transport in via proton symport, encoded by sp_P94575_P94575.
- H+ [extracellular space] + Butyrate [extracellular space] ⇌ H+ [cytosol] + Butyrate [cytosol]. Butyrate transport via proton symport, reversible, encoded by sp_O32105_O32105 or sp_O34745_O34745 or sp_P42314_P42314.
- H+ [extracellular space] + Ribitol [extracellular space] ⇌ H+ [cytosol] + Ribitol [cytosol]. Adonitol transport in via proton symport, encoded by sp_O05390_O05390.
- NAD + Ribitol ⇌ H+ + NADH + D-Ribulose in the cytosol. Ribitol:NAD+ 2-oxidoreductase (EC 1.1.1.56), no gene assigned.
- H+ [extracellular space] + L-Fucose [extracellular space] ⇌ H+ [cytosol] + L-Fucose [cytosol]. L-fucose transport via proton symport, encoded by sp_P94360_P94360.
- H2O [cytosol] + ATP [cytosol] + L-Alanine [extracellular space] → Phosphate [cytosol] + H+ [cytosol] + ADP [cytosol] + L-Alanine [cytosol]. L-alanine transport via ABC system (periplasm) (EC 3.6.3.22), encoded by sp_P24136_P24136 or sp_P39456_P39456 or sp_P42065_P42065 or sp_P46920_P46920 or sp_P54537_P54537.
- H+ [cytosol] + 2 Cl- [extracellular space] ⇌ H+ [extracellular space] + 2 Cl- [cytosol]. Chloride/proton antiport, encoded by sp_O31501_O31501 or sp_O31855_O31855 or sp_O32182_O32182 or sp_O34474_O34474 or sp_P23054_P23054 or sp_P33449_P33449 or sp_P37498_P37498 or sp_P39843_P39843 or sp_P42237_P42237 or sp_P96709_P96709 or sp_P96712_P96712.
- H+ [extracellular space] + Carnitine [extracellular space] ⇌ H+ [cytosol] + Carnitine [cytosol]. L-carnitine outward transport (H+ antiport), no gene assigned.
- H+ [extracellular space] + Carnitine [periplasm] ⇌ H+ [cytosol] + Carnitine [cytosol]. transport of l-carnitine [extraorganism-cytosol](secondary symport), no gene assigned.
- H+ [extracellular space] + Deoxyguanosine [extracellular space] ⇌ H+ [cytosol] + Deoxyguanosine [cytosol]. deoxyguanosine transport in via proton symport (periplasm), encoded by sp_O05253_O05253.
- H+ [extracellular space] + D-Lactate [extracellular space] ⇌ H+ [cytosol] + D-Lactate [cytosol]. D-lactate transport via proton symport (periplasm), encoded by sp_O05256_O05256 or sp_O34745_O34745 or sp_P54571_P54571 or sp_P71067_P71067.
- H+ [extracellular space] + D-Lactate [periplasm] ⇌ H+ [cytosol] + D-Lactate [cytosol]. transport of d-lactate [extraorganism-cytosol](secondary symport), encoded by sp_O05256_O05256 or sp_O34745_O34745 or sp_P54571_P54571 or sp_P71067_P71067.
- H+ [extracellular space] + Deoxyuridine [extracellular space] ⇌ H+ [cytosol] + Deoxyuridine [cytosol]. deoxyuridine transport in via proton symport (periplasm), encoded by sp_O32182_O32182.
- H+ [extracellular space] + Deoxyuridine [periplasm] ⇌ H+ [cytosol] + Deoxyuridine [cytosol]. transport of deoxyuridine [extraorganism-cytosol](secondary symport), encoded by sp_O32182_O32182.
- Phosphoenolpyruvate [cytosol] + D-Fructose [extracellular space] → Pyruvate [cytosol] + D-fructose-6-phosphate [cytosol]. Fructose transport via PEP:Pyr PTS (f6p generating) (periplasm), encoded by sp_O31645_O31645 or sp_O34309_O34309 or sp_P08838_P08838 or sp_P26382_P26382 or sp_P40739_P40739 or sp_P71012_P71012.
- H+ [extracellular space] + D-Galactonate [extracellular space] ⇌ H+ [cytosol] + D-Galactonate [cytosol]. D-galactonate transport via proton symport (periplasm), encoded by sp_P42237_P42237.
- H2 [cytosol] ⇌ H2 [extracellular space]. hydrogen transport via diffusion (extracellular to periplasm), encoded by sp_P94532_P94532.
- H2O [cytosol] + ATP [cytosol] + Hg2+ [cytosol] → Phosphate [cytosol] + H+ [cytosol] + ADP [cytosol] + Hg2+ [extracellular space]. Mercury (Hg+2) ABC transporter (periplasm), encoded by sp_O31688_O31688 or sp_O32219_O32219 or sp_O32220_O32220.
- H+ [extracellular space] + L-Idonate [extracellular space] ⇌ H+ [cytosol] + L-Idonate [cytosol]. L-idonate transport via proton symport, reversible (periplasm) (EC 3.6.3.-), encoded by sp_P12012_P12012.
- H2O [cytosol] + ATP [cytosol] + K+ [extracellular space] → Phosphate [cytosol] + H+ [cytosol] + ADP [cytosol] + K+ [cytosol]. K(+)-importing ATPase (EC 3.6.3.10, 3.6.3.12, 7.2.2.d), encoded by sp_O34431_O34431.
- H2O [cytosol] + ATP [cytosol] + Maltotetraose [extracellular space] → Phosphate [cytosol] + H+ [cytosol] + ADP [cytosol] + Maltotetraose [cytosol]. maltotetraose transport via ABC system (periplasm) (EC 3.6.3.18, 7.5.2.1), encoded by sp_O06990_O06990 or sp_O32151_O32151 or sp_P94360_P94360.
- 2 H+ [cytosol] + Mg [extracellular space] ⇌ 2 H+ [extracellular space] + Mg [cytosol]. magnesium (Mg+2) transport in/out via proton antiport (periplasm), encoded by sp_P55069_P55069.
- H2O [cytosol] + ATP [cytosol] + Mg [extracellular space] → Phosphate [cytosol] + H+ [cytosol] + ADP [cytosol] + Mg [cytosol]. Mg2+-importing ATPase (EC 3.6.3.2, 7.2.2.m), encoded by sp_O34431_O34431.
- TRHL [extracellular space] + H+ [extracellular space] ⇌ H+ [cytosol] + TRHL [cytosol]. trehalose transport in via proton symporter, encoded by sp_C0SPB2_C0SPB2 or sp_P46333_P46333 or sp_P96687_P96687.
- H+ [extracellular space] + Sucrose [extracellular space] ⇌ H+ [cytosol] + Sucrose [cytosol]. sucrose transport in via proton symport, encoded by sp_C0SPB2_C0SPB2.
- H+ [extracellular space] + D-Fructose [extracellular space] ⇌ H+ [cytosol] + D-Fructose [cytosol]. D-fructose transport in via proton symport, encoded by sp_C0SPB2_C0SPB2 or sp_P46333_P46333 or sp_P96710_P96710.
- H+ [extracellular space] + S-Adenosyl-L-methionine [extracellular space] ⇌ H+ [cytosol] + S-Adenosyl-L-methionine [cytosol]. S-adenosylmethionine permease SAM3, encoded by sp_O34416_O34416 or sp_P39636_P39636.
- H2O [cytosol] + ATP [cytosol] + Pb [cytosol] → Phosphate [cytosol] + H+ [cytosol] + ADP [cytosol] + Pb [extracellular space]. Lead (Pb+2) ABC transporter, encoded by sp_O31688_O31688 or sp_O32219_O32219 or sp_O32220_O32220.
- H2O [cytosol] + ATP [cytosol] + K+ [extracellular space] → Phosphate [cytosol] + ADP [cytosol] + H+ [extracellular space] + K+ [cytosol]. H+/K+ gastric/non-gastric P-ATPase and ABC ATPase, encoded by sp_O34431_O34431.
- H+ [extracellular space] + 4-Hydroxyphenylacetate [extracellular space] ⇌ H+ [cytosol] + 4-Hydroxyphenylacetate [cytosol]. ydroxyphenylacetate transport in via proton symporter, encoded by sp_P33449_P33449 or sp_P39599_P39599 or sp_P39843_P39843.
- H2O [cytosol] + ATP [cytosol] + Na+ [cytosol] + K+ [extracellular space] → Phosphate [cytosol] + H+ [cytosol] + ADP [cytosol] + Na+ [extracellular space] + K+ [cytosol]. Na+/K+-exchanging ATPase, encoded by sp_O34431_O34431.
- Na+ [extracellular space] + K+ [cytosol] ⇌ Na+ [cytosol] + K+ [extracellular space]. potassium sodium antiporter, encoded by sp_O07084_O07084 or sp_O32212_O32212 or sp_P23054_P23054 or sp_P40760_P40760 or sp_P42401_P42401 or sp_P54417_P54417 or sp_Q9K2S2_Q9K2S2.
- H2O [cytosol] + ATP [cytosol] + D-Arabinose [extracellular space] → Phosphate [cytosol] + H+ [cytosol] + ADP [cytosol] + D-Arabinose [cytosol]. L-arabinose transport via ABC system, encoded by sp_O05253_O05253 or sp_P36947_P36947 or sp_P94360_P94360 or sp_P94528_P94528.
- H+ [extracellular space] + D-Arabinose [extracellular space] ⇌ H+ [cytosol] + D-Arabinose [cytosol]. D-Arabinose transport via proton symport, encoded by sp_O32182_O32182 or sp_O34718_O34718 or sp_P37498_P37498 or sp_P37514_P37514 or sp_P40760_P40760 or sp_P46333_P46333.
- CoA [extracellular space] ⇌ CoA [cytosol]. CoA transporter, encoded by sp_O07610_O07610 or sp_P94547_P94547.
- H2O [cytosol] + ATP [cytosol] + Glycine [extracellular space] → Phosphate [cytosol] + H+ [cytosol] + ADP [cytosol] + Glycine [cytosol]. ATP phosphohydrolase (polar-amino-acid-importing) (EC 3.6.3.21), encoded by sp_O34992_O34992 or sp_P46920_P46920 or sp_P46921_P46921 or sp_Q45460_Q45460.
- H2O [cytosol] + ATP [cytosol] + L-Serine [extracellular space] → Phosphate [cytosol] + H+ [cytosol] + ADP [cytosol] + L-Serine [cytosol]. ATP phosphohydrolase (polar-amino-acid-importing) (EC 3.6.3.21), encoded by sp_O34677_O34677 or sp_P39456_P39456.
- H2O [cytosol] + ATP [cytosol] + Maltodextrin [extracellular space] → Phosphate [cytosol] + H+ [cytosol] + ADP [cytosol] + Maltodextrin [cytosol]. rxn11140, encoded by sp_P94360_P94360.
- H+ [extracellular space] + NH3 [extracellular space] → H+ [cytosol] + NH3 [cytosol]. ammonia transporter, encoded by sp_Q07429_Q07429.
- H+ [extracellular space] + L-Lactate [periplasm] ⇌ H+ [cytosol] + L-Lactate [cytosol]. transport of lactate [extraorganism-cytosol](secondary symport), encoded by sp_O05256_O05256 or sp_O34745_O34745 or sp_P54571_P54571 or sp_P71067_P71067.
- H+ [extracellular space] + L-Lactate [extracellular space] ⇌ H+ [cytosol] + L-Lactate [cytosol]. L-lactate reversible transport via proton symport, encoded by sp_O05256_O05256 or sp_O34745_O34745 or sp_P54571_P54571 or sp_P71067_P71067.
- L-Lactate [cytosol] + H+ [extracellular space] → H+ [cytosol] + L-Lactate [extracellular space]. L-lactate transport out via proton antiport, encoded by sp_O05256_O05256 or sp_O34745_O34745 or sp_P54571_P54571 or sp_P71067_P71067.
- H+ [extracellular space] + Fumarate [periplasm] ⇌ H+ [cytosol] + Fumarate [cytosol]. transport of fumarate [extraorganism-cytosol](secondary symport), encoded by sp_O06984_O06984 or sp_P08065_P08065 or sp_P37498_P37498 or sp_P55189_P55189 or sp_P96600_P96600 or sp_P96603_P96603.
- 2 H+ [extracellular space] + Fumarate [extracellular space] ⇌ 2 H+ [cytosol] + Fumarate [cytosol]. Transport of dicarboxylates, extracellular (EC 2.A.56.-.-), encoded by sp_O06984_O06984 or sp_P08065_P08065 or sp_P37498_P37498 or sp_P55189_P55189 or sp_P96600_P96600 or sp_P96603_P96603.
- Fumarate [cytosol] + H+ [extracellular space] → H+ [cytosol] + Fumarate [extracellular space]. FUMt3, encoded by sp_O06984_O06984 or sp_P08065_P08065 or sp_P37498_P37498 or sp_P55189_P55189 or sp_P96600_P96600 or sp_P96603_P96603.
- H+ [extracellular space] + Nitrate [periplasm] ⇌ H+ [cytosol] + Nitrate [cytosol]. transport of no3- [extraorganism-cytosol](secondary symport), encoded by sp_O34929_O34929 or sp_P42432_P42432 or sp_P46907_P46907.
- Nitrate [extracellular space] + H+ [extracellular space] ⇌ H+ [cytosol] + Nitrate [cytosol]. nitrate transport in via proton symport, encoded by sp_O34929_O34929 or sp_P42432_P42432 or sp_P46907_P46907.
- Nitrate [cytosol] + H+ [extracellular space] → H+ [cytosol] + Nitrate [extracellular space]. NO3t3, encoded by sp_O34929_O34929 or sp_P42432_P42432 or sp_P46907_P46907.
- H2O [cytosol] + ATP [cytosol] + Nitrate [extracellular space] → Phosphate [cytosol] + H+ [cytosol] + ADP [cytosol] + Nitrate [cytosol]. nitrate-transporting ATPase (EC 3.6.3.26, 7.3.2.e), encoded by sp_P42434_P42434.
- H+ [extracellular space] + 4-Hydroxybenzoate [periplasm] ⇌ H+ [cytosol] + 4-Hydroxybenzoate [cytosol]. transport of p-hydroxybenzoate [extraorganism-cytosol](secondary symport), encoded by sp_O34597_O34597.
- H+ [extracellular space] + 4-Hydroxybenzoate [extracellular space] ⇌ H+ [cytosol] + 4-Hydroxybenzoate [cytosol]. 4-Hydroxybenzoate transport via proton symport, encoded by sp_O34597_O34597.
- H+ [extracellular space] + Benzoate [extracellular space] ⇌ H+ [cytosol] + Benzoate [cytosol]. transport of benzoate [periplasm-cytosol](secondary symport) irreversible, encoded by sp_O34597_O34597 or sp_P96603_P96603.
- H+ [extracellular space] + L-Tyrosine [periplasm] ⇌ H+ [cytosol] + L-Tyrosine [cytosol]. transport of l-tyrosine [extraorganism-cytosol](secondary symport), encoded by sp_O07553_O07553 or sp_O32257_O32257 or sp_O34618_O34618 or sp_P39137_P39137 or sp_P39636_P39636 or sp_P46349_P46349.
- H+ [extracellular space] + L-Tyrosine [extracellular space] ⇌ H+ [cytosol] + L-Tyrosine [cytosol]. TYRt6 (EC 2.A.3.1.-), encoded by sp_O07553_O07553 or sp_O32257_O32257 or sp_O34618_O34618 or sp_P39137_P39137 or sp_P39636_P39636 or sp_P46349_P46349.
- L-Tyrosine [cytosol] + H+ [extracellular space] → H+ [cytosol] + L-Tyrosine [extracellular space]. L-tyrosine transport in via proton antiport (vacuolar), encoded by sp_O07553_O07553 or sp_O32257_O32257 or sp_O34618_O34618 or sp_P39137_P39137 or sp_P39636_P39636 or sp_P46349_P46349.
- H+ [extracellular space] + Fe2+ [periplasm] → H+ [cytosol] + Fe2+ [cytosol]. transport of fe+2 [extraorganism-cytosol](secondary symport), encoded by sp_P39595_P39595 or sp_P39597_P39597 or sp_P42308_P42308.
- H+ [extracellular space] + Fe2+ [extracellular space] ⇌ H+ [cytosol] + Fe2+ [cytosol]. Transport of Fe2+, encoded by sp_P39595_P39595 or sp_P39597_P39597 or sp_P42308_P42308.
- Fe2+ [cytosol] + H+ [extracellular space] → H+ [cytosol] + Fe2+ [extracellular space]. iron (Fe+2) transport out via proton antiport (periplasm), encoded by sp_P39595_P39595 or sp_P39597_P39597 or sp_P42308_P42308.
- H2O [cytosol] + ATP [cytosol] + Fe2+ [extracellular space] → Phosphate [cytosol] + H+ [cytosol] + ADP [cytosol] + Fe2+ [cytosol]. iron (II) transport via ABC system, encoded by sp_O31568_O31568 or sp_O31688_O31688 or sp_O32151_O32151 or sp_O32188_O32188 or sp_O32220_O32220 or sp_O34338_O34338 or sp_O34451_O34451 or sp_O34966_O34966 or sp_P08065_P08065 or sp_P40410_P40410 or sp_P49938_P49938 or sp_P71082_P71082 or sp_P94360_P94360.
- H+ [extracellular space] + GLUM [cytosol] → H+ [cytosol] + GLUM [extracellular space]. D-Glucosamine transport via proton antiport, encoded by sp_C0SPB2_C0SPB2 or sp_O34718_O34718.
- Phosphoenolpyruvate [cytosol] + GLUM [extracellular space] → Pyruvate [cytosol] + D-Glucosamine phosphate [cytosol]. D-glucosamine transport via PEP:Pyr PTS, encoded by sp_O05507_O05507 or sp_O34309_O34309 or sp_O34521_O34521 or sp_P20166_P20166 or sp_P26382_P26382 or sp_P39816_P39816 or sp_P40739_P40739 or sp_P46317_P46317.
- H+ [extracellular space] + Xylitol [extracellular space] ⇌ H+ [cytosol] + Xylitol [cytosol]. Xylitol transport via proton symport, encoded by sp_C0SPB2_C0SPB2 or sp_P96710_P96710.
- 2 H+ [extracellular space] + Itaconate [extracellular space] ⇌ 2 H+ [cytosol] + Itaconate [cytosol]. Itaconate transport via proton symport, encoded by sp_P96600_P96600 or sp_P96603_P96603.
- H+ [extracellular space] + 2-Hydroxybutyrate [extracellular space] ⇌ H+ [cytosol] + 2-Hydroxybutyrate [cytosol]. 2-hydroxybutyrate cotransport with proton, encoded by sp_O34745_O34745.
- H+ [extracellular space] + D-Mannitol [extracellular space] ⇌ H+ [cytosol] + D-Mannitol [cytosol]. Mannitol transport via proton symport, encoded by sp_C0SPB2_C0SPB2 or sp_P96710_P96710.
- H+ [extracellular space] + CELB [extracellular space] ⇌ H+ [cytosol] + CELB [cytosol]. Cellobiose transport via proton symport, encoded by sp_C0SPB2_C0SPB2 or sp_P46333_P46333 or sp_P94488_P94488.
- H+ [cytosol] + NADH [cytosol] + 2 Na+ [cytosol] + Ubiquinone-8 [cytosol] → NAD [cytosol] + 2 Na+ [extracellular space] + Ubiquinol-8 [cytosol]. NADH-Ubiquinone Oxidoreductase (Na+ translocating), encoded by sp_O05256_O05256 or sp_O06493_O06493 or sp_O07553_O07553 or sp_O31464_O31464 or sp_O31501_O31501 or sp_O31855_O31855 or sp_O32060_O32060 or sp_O32182_O32182 or sp_O34474_O34474 or sp_O34545_O34545 or sp_O34929_O34929 or sp_P23054_P23054 or sp_P42401_P42401 or sp_P46907_P46907 or sp_P54417_P54417 or sp_P54571_P54571 or sp_P94392_P94392 or sp_P94422_P94422 or sp_P96709_P96709 or sp_Q9K2S2_Q9K2S2.
- H+ [extracellular space] + Arsenate [extracellular space] ⇌ H+ [cytosol] + Arsenate [cytosol]. Arsenite transporter, encoded by sp_P96678_P96678.
- H2O [cytosol] + ATP [cytosol] + GABA [extracellular space] → Phosphate [cytosol] + H+ [cytosol] + ADP [cytosol] + GABA [cytosol]. 4-Aminobutyrate transport via ABC system, encoded by sp_P94360_P94360.
- H2O [cytosol] + ATP [cytosol] + D-Mannose [extracellular space] → Phosphate [cytosol] + H+ [cytosol] + ADP [cytosol] + D-Mannose [cytosol]. D-mannose transport via ABC system, encoded by sp_O06990_O06990 or sp_O32151_O32151 or sp_P42065_P42065 or sp_P94360_P94360.
- H2O [cytosol] + ATP [cytosol] + D-Mannitol [extracellular space] → Phosphate [cytosol] + H+ [cytosol] + ADP [cytosol] + D-Mannitol [cytosol]. D-mannitol transport via ABC system, encoded by sp_O32151_O32151 or sp_P94360_P94360.
- H+ [cytosol] + Deoxycholate [cytosol] ⇌ H+ [extracellular space] + Deoxycholate [extracellular space]. Deoxycholate transporter, encoded by sp_O31501_O31501 or sp_O31855_O31855 or sp_O32182_O32182.
- H+ [cytosol] + Cholate [cytosol] ⇌ Cholate [extracellular space] + H+ [extracellular space]. Cholate transporter, encoded by sp_P23054_P23054.
- NAD [cytosol] + Cholate [extracellular space] ⇌ H+ [cytosol] + NADH [cytosol] + (5beta,7alpha,12alpha)-7,12-dihydroxy-3-oxocholan-24-oate [extracellular space]. 3-alpha hydroxysteroid dehydrogenase, NAD+ dependent (EC 1.1.1.52), no gene assigned.
- H2O [cytosol] + ATP [cytosol] + Folate [extracellular space] → Phosphate [cytosol] + H+ [cytosol] + ADP [cytosol] + Folate [cytosol]. folate ABC transporter, encoded by sp_P40735_P40735.
- H+ [cytosol] + Phosphoenolpyruvate [cytosol] + N-Acetyl-D-chondrosamine [extracellular space] → Pyruvate [cytosol] + N-Acetyl-D-galactosamine 6-phosphate [cytosol]. N acetylgalactosamine via PTS, encoded by sp_P26382_P26382.
- H+ [extracellular space] + 6-deoxy-6-sulfo-D-glucopyranose [extracellular space] ⇌ H+ [cytosol] + 6-deoxy-6-sulfo-D-glucopyranose [cytosol]. putative sulfoquinovose transporter, encoded by sp_O34961_O34961.
- H+ [extracellular space] + (S)-2,3-Dihydroxypropane-1-sulfonate-e0 [extracellular space] ⇌ H+ [cytosol] + (S)-2,3-Dihydroxypropane-1-sulfonate-c0 [cytosol]. DHPS transporter, encoded by sp_O34961_O34961.
- H2O [extracellular space] ⇌ H2O [cytosol]. H2Ot5, no gene assigned.
- CO2 [extracellular space] ⇌ CO2 [cytosol]. CO2 transporter via diffusion, no gene assigned.
- O2 [extracellular space] ⇌ O2 [cytosol]. O2 transport via diffusion, no gene assigned.
- H+ [extracellular space] + 5-Methylthio-D-ribose [extracellular space] ⇌ H+ [cytosol] + 5-Methylthio-D-ribose [cytosol]. 5-Methylthio-D-ribose transport in/out via proton symport, no gene assigned.
- Urea [extracellular space] ⇌ Urea [cytosol]. Urea transport via facilitate diffusion, no gene assigned.
- (R)-1,2-Propanediol [cytosol] ⇌ (R)-1,2-Propanediol [extracellular space]. (R)-Propane-1,2-diol transport via diffusion (extracellular to periplasm), no gene assigned.
- 1,2-Propanediol [cytosol] ⇌ 1,2-Propanediol [extracellular space]. (S)-Propane-1,2-diol transport via diffusion (extracellular to periplasm), no gene assigned.
- Acetaldehyde [cytosol] ⇌ Acetaldehyde [extracellular space]. acetaldehyde transport via diffusion (extracellular to periplasm), no gene assigned.
- HCN [cytosol] ⇌ HCN [extracellular space]. Cyanide transport via diffusion (extracellular to periplasm), no gene assigned.
- DMSO [cytosol] ⇌ DMSO [extracellular space]. Dimethyl sulfoxide transport via diffusion (extracellular to periplasm), no gene assigned.
- Methyl sulfide [cytosol] ⇌ Methyl sulfide [extracellular space]. Dimethyl sulfide transport via diffusion (extracellular to periplasm), no gene assigned.
- Ethanol [cytosol] ⇌ Ethanol [extracellular space]. ethanol transport via diffusion (extracellular to periplasm), no gene assigned.
- D-Glyceraldehyde [cytosol] ⇌ D-Glyceraldehyde [extracellular space]. Glyceraldehyde transport via diffusion (extracellular to periplasm), no gene assigned.
- H2O2 [cytosol] ⇌ H2O2 [extracellular space]. hydrogen peroxide transport via diffusion (external), no gene assigned.
- H+ [cytosol] + H2S [cytosol] ⇌ H+ [extracellular space] + H2S [extracellular space]. h2s transport (periplasm), no gene assigned.
- indol [cytosol] ⇌ indol [extracellular space]. Indole transport via diffusion (extracellular to periplasm), no gene assigned.
- Molybdate [cytosol] ⇌ Molybdate [extracellular space]. molybdate transport via diffusion (extracellular to periplasm), no gene assigned.
- Nitrous oxide [cytosol] ⇌ Nitrous oxide [extracellular space]. nitrious oxide transport via diffusion (extracellular to periplasm), no gene assigned.
- NO [cytosol] ⇌ NO [extracellular space]. nitric oxide transport via diffusion (extracellular to periplasm), no gene assigned.
- Propanal [cytosol] ⇌ Propanal [extracellular space]. propanal transport via diffusion (extracellular to periplasm), no gene assigned.
- (CH3)3NO [cytosol] ⇌ (CH3)3NO [extracellular space]. Trimethylamine N-oxide transport via diffusion (extracellular to periplasm), no gene assigned.
- MTTL [extracellular space] ⇌ MTTL [cytosol]. Methanethiol Transport, no gene assigned.
- Methane [extracellular space] ⇌ Methane [cytosol]. Methane Transport, no gene assigned.
- CO [cytosol] + H+ [extracellular space] ⇌ H+ [cytosol] + CO [extracellular space]. CO transporter via diffusion, no gene assigned.
- Methanol [extracellular space] ⇌ Methanol [cytosol]. Methanol diffusion, no gene assigned.
- NAD + Methanol ⇌ H+ + NADH + Formaldehyde in the cytosol. methanol:NAD+ oxidoreductase (EC 1.1.1.244), no gene assigned.
- Formaldehyde [cytosol] ⇌ Formaldehyde [extracellular space]. formaldehyde transport via diffusion (extracellular to periplasm), no gene assigned.
- N2 [extracellular space] ⇌ N2 [cytosol]. Nitrogen exchange, diffusion, no gene assigned.
- hn [extracellular space] ⇌ hn [cytosol]. Ex16, no gene assigned.
- n-Butanol [cytosol] ⇌ n-Butanol [extracellular space]. TrnRxn_cpd03662, no gene assigned.
- Acetone [cytosol] ⇌ Acetone [extracellular space]. Acetone diffusion, no gene assigned.
- 1,3-Propanediol [cytosol] ⇌ 1,3-Propanediol [extracellular space]. rxn90023_c0, no gene assigned.
- Homocitrate ⇌ H2O + cis-Homoaconitate in the cytosol. 2-Hydroxybutane-1,2,4-tricarboxylate hydro-lyase (EC 4.2.1.114), no gene assigned.
- Homoisocitrate ⇌ H2O + cis-Homoaconitate in the cytosol. Homoisocitrate hydro-lyase (EC 4.2.1.114), no gene assigned.
- ATP + Adenosyl cobinamide → H+ + ADP + Adenosyl cobinamide phosphate in the cytosol. Adenosyl cobinamide kinase (EC 2.7.1.156), no gene assigned.
- GTP + Adenosyl cobinamide phosphate ⇌ PPi + Adenosylcobinamide-GDP in the cytosol. Adenosyl cobinamide phosphate guanyltransferase (EC 2.7.7.62), no gene assigned.
- 17 H+ + 12 NADPH + 6 Malonyl-CoA + Isovaleryl-CoA → 5 H2O + 6 CO2 + 12 NADP + 7 CoA + fa11 in the cytosol. b-ketoacyl synthetase (Iso-C17:0), no gene assigned.
- 17 H+ + 12 NADPH + 6 Malonyl-CoA + 2-Methylbutyryl-CoA → 5 H2O + 6 CO2 + 12 NADP + 7 CoA + fa12 in the cytosol. b-ketoacyl synthetase (Anteiso-C17:0), no gene assigned.
- 5 Isopentenyldiphosphate + Farnesyldiphosphate → 5 PPi + 5 H+ + Farnesylfarnesylgeraniol in the cytosol. (2E,6E)-farnesyl-diphosphate:isopentenyl-diphosphate farnesyltranstransferase (adding 5 isopentenyl units) (EC 2.5.1.90), no gene assigned.
- H2O + 1,2-dioctadecanoyl-sn-glycerol 3-phosphate → Phosphate + H+ + 1,2-Diacyl-sn-glycerol dioctadecanoyl in the cytosol. Phosphatidate phosphatase (n-C18:0) (EC 3.1.3.4), no gene assigned.
- UDP-glucose + 1,2-Diacyl-sn-glycerol dioctadecanoyl ⇌ UDP + Monoglucosyl-1,2 distearoylglycerol in the cytosol. stearoyl-UDP-glucosyltransferase (monoglucosyl), no gene assigned.
- UDP-glucose + Monoglucosyl-1,2 distearoylglycerol ⇌ UDP + Diglucosyl-1,2 distearoylglycerol in the cytosol. stearoyl-UDP-glucosyltransferase (diglucosyl), no gene assigned.